Amino sugar and nucleotide sugar metabolism in Lactiplantibacillus plantarum
Subsystem of Lactobacillus plantarum strain Nizo2726 (Tjmoutinho/Lactobacillus), a genome-scale metabolic model of Lactiplantibacillus plantarum. It holds 16 reactions and 19 genes.
The model file names no subsystems; reactions are grouped by the subsystem or pathway that their identifiers have in BiGG, VMH, KEGG or MetaCyc, so a group may be only a fragment of its pathway.

1. N-Acetylneuraminate pyruvate-lyase (N-acetyl-D-mannosamine-forming) (rxn01322_c), EC 2.7.1.59, 4.1.3.3, 4.2.1.66
   Neu5Ac ⇌ Pyruvate + N-Acetyl-D-mannosamine  (cytosol)
   Genes: 1590_._206_._peg_._2257 or 1590_._206_._peg_._2257

2. ATP:N-acyl-D-mannosamine 6-phosphotransferase (rxn01951_c), EC 2.7.1.60
   ATP + N-Acetyl-D-mannosamine ⇌ ADP + H+ + N-Acetylmannosamine 6-phosphate  (cytosol)
   Genes: 1590_._206_._peg_._2256 or 1590_._206_._peg_._2306 or 1590_._206_._peg_._2504

3. N-Acetyl-D-glucosamine 6-phosphate 2-epimerase (rxn01506_c), EC 5.1.3.9
   N-Acetyl-D-glucosamine 6-phosphate ⇌ N-Acetylmannosamine 6-phosphate  (cytosol)
   Genes: 1590_._206_._peg_._2258

4. ATP:L-arabinose 1-phosphotransferase (rxn01287_c), EC 2.7.1.46
   ATP + L-Arabinose ⇌ ADP + H+ + beta-L-Arabinose 1-phosphate  (cytosol)
   Genes: 1590_._206_._peg_._2281

5. CDP-3,6-dideoxy-D-glucose 2-epimerase (rxn02975_c), EC 5.1.3.10
   CDPparatose ⇌ CDPtyvelose  (cytosol)
   Genes: 1590_._206_._peg_._1978

6. N-Acetyl-D-glucosamine-6-phosphate amidohydrolase (rxn01484_c), EC 3.5.1.25
   H2O + N-Acetyl-D-glucosamine 6-phosphate ⇌ Acetate + D-Glucosamine phosphate  (cytosol)
   Genes: 1590_._206_._peg_._2997

7. D-glucosamine-6-phosphate aminohydrolase (ketol isomerizing) (rxn00552_c), EC 3.5.99.6
   H2O + D-Glucosamine phosphate → NH3 + D-fructose-6-phosphate  (cytosol)
   Genes: 1590_._206_._peg_._959

8. D-Glucosamine 1-phosphate 1,6-phosphomutase (rxn01485_c), EC 5.4.2.10
   D-Glucosamine1-phosphate ⇌ D-Glucosamine phosphate  (cytosol)
   Genes: 1590_._206_._peg_._735

9. UDP-N-acetylmuramate:NADP+ oxidoreductase (rxn02285_c), EC 1.1.1.158, 1.3.1.98
   NADP + UDP-MurNAc ⇌ NADPH + H+ + UDP-N-acetylglucosamine enolpyruvate  (cytosol)
   Genes: 1590_._206_._peg_._741

10. Phosphoenolpyruvate:UDP-N-acetyl-D-glucosamine 1-carboxyvinyl-transferase (rxn00461_c), EC 2.5.1.7
   UDP-N-acetylglucosamine + Phosphoenolpyruvate ⇌ Phosphate + UDP-N-acetylglucosamine enolpyruvate  (cytosol)
   Genes: 1590_._206_._peg_._1170 or 1590_._206_._peg_._1518

11. Acetyl-CoA:D-glucosamine-1-phosphate N-acetyltransferase (rxn03638_c), EC 2.3.1.157
   Acetyl-CoA + D-Glucosamine1-phosphate → CoA + H+ + N-Acetyl-D-glucosamine1-phosphate  (cytosol)
   Genes: 1590_._206_._peg_._1153 and 1590_._206_._peg_._1153

12. UTP:N-acetyl-alpha-D-glucosamine-1-phosphate uridylyltransferase (rxn00293_c), EC 2.7.7.23
   UTP + N-Acetyl-D-glucosamine1-phosphate ⇌ PPi + UDP-N-acetylglucosamine  (cytosol)
   Genes: (1590_._206_._peg_._1153 and 1590_._206_._peg_._1153) or 1590_._206_._peg_._785

13. UDP-N-acetyl-D-glucosamine 2-epimerase (rxn00292_c), EC 3.2.1.183, 5.1.3.14
   H2O + UDP-N-acetylglucosamine → UDP + N-Acetyl-D-mannosamine  (cytosol)
   Genes: 1590_._206_._peg_._1978

14. UDP-N-acetyl-D-glucosamine 4-epimerase (rxn00295_c), EC 5.1.3.2, 5.1.3.7
   UDP-N-acetylglucosamine ⇌ UDP-N-acetyl-D-galactosamine  (cytosol)
   Genes: 1590_._206_._peg_._2177 or 1590_._206_._peg_._2743 or 1590_._206_._peg_._2861

15. UDP-N-acetyl-D-glucosamine 2-epimerase (rxn00297_c), EC 5.1.3.14
   UDP-N-acetylglucosamine ⇌ UDP-N-acetyl-D-mannosamine  (cytosol)
   Genes: 1590_._206_._peg_._1978

16. ATP:D-galacturonate 1-phosphotransferase (rxn01455_c), EC 2.7.1.44
   ATP + D-Galacturonate ⇌ ADP + H+ + D-Galacturonate 1-phosphate  (cytosol)
   Genes: 1590_._206_._peg_._198